Histidine metabolism in Escherichia coli MP021017 1
Subsystem of AGORA2 Escherichia coli MP021017 1, a genome-scale metabolic model of Escherichia coli MP021017 1, version 2.01. It holds 16 reactions and 18 genes.

reaction | equation | compartment | EC | gene rule | PMID
ATPPRT: ATP phosphoribosyltransferase | ATP + 5-Phospho-alpha-D-ribose 1-diphosphate → Diphosphate + 1-(5-Phosphoribosyl)-ATP | cytosol | 2.4.2.17 | 1116057.3.2489_1.peg | -
PRATPP: phosphoribosyl-ATP pyrophosphatase | H2O + 1-(5-Phosphoribosyl)-ATP → H+ + Diphosphate + 1-(5-Phosphoribosyl)-AMP | cytosol | 3.6.1.31 | 1116057.3.2496_5_4.peg | -
PRAMPC: phosphoribosyl-AMP cyclohydrolase | H2O + 1-(5-Phosphoribosyl)-AMP → 1-(5-Phosphoribosyl)-5-[(5-phosphoribosylamino)methylideneamino]imidazole-4-carboxamide | cytosol | 3.5.4.19 | 1116057.3.2496_5_4.peg | -
PRMICI: 1-(5-phosphoribosyl)-5-[(5-phosphoribosylamino)methylideneamino)imidazole-4-carboxamide isomerase | 1-(5-Phosphoribosyl)-5-[(5-phosphoribosylamino)methylideneamino]imidazole-4-carboxamide ⇌ 5-[(5-phospho-1-deoxyribulos-1-ylamino)methylideneamino]-1-(5-phosphoribosyl)imidazole-4-carboxamide | cytosol | 5.3.1.16 | 1116057.3.2494_6.peg | -
IG3PS: Imidazole-glycerol-3-phosphate synthase | L-glutamine + 5-[(5-phospho-1-deoxyribulos-1-ylamino)methylideneamino]-1-(5-phosphoribosyl)imidazole-4-carboxamide → 5-Amino-1-(5-Phospho-D-ribosyl)imidazole-4-carboxamide + D-erythro-1-(Imidazol-4-yl)glycerol 3-phosphate + L-glutamate + H+ | cytosol | 2.4.2.- | 1116057.3.2493_7.peg | -
IGPDH: imidazoleglycerol-phosphate dehydratase | D-erythro-1-(Imidazol-4-yl)glycerol 3-phosphate → H2O + 3-(Imidazol-4-yl)-2-oxopropyl phosphate | cytosol | 4.2.1.19 | 1116057.3.2492_11_8.peg | -
HSTPTr: Histidinol-phosphate aminotransferase (EC 2.6.1.9) | 2-Oxoglutarate + L-Histidinol phosphate ⇌ L-glutamate + 3-(Imidazol-4-yl)-2-oxopropyl phosphate | cytosol | 2.6.1.9 | 1116057.3.2491_9.peg | -
FGLU: formimidoylglutamase | N-Formimidoyl-L-glutamate + H2O + H+ → Formamide + L-glutamate | cytosol | 3.5.3.8 | ECMP0210171_RS23910 | -
HISTP: histidinol-phosphatase | H2O + L-Histidinol phosphate → L-Histidinol + phosphate | cytosol | 3.1.3.15 | 1116057.3.2492_11_8.peg | -
HISTD: histidinol dehydrogenase | H2O + L-Histidinol + 2 NAD+ → 3 H+ + L-histidine + 2 NADH | cytosol | 1.1.1.23 | 1116057.3.2490_15.peg | -
HISDC: Histidine Decarboxylase | H+ + L-histidine → CO2 + Histamine | cytosol | 4.1.1.22, 4.1.1.28 | WP_001005586.1 or ECMP0210171_RS23640 | -
HISTDOX: L-histidinol:NAD+ oxidoreductase | L-Histidinol + NAD+ ⇌ H+ + L-Histidinal + NADH | cytosol | - | (WP_001410396.1 or ECMP0210171_RS12550) or (ECMP0210171_RS12550 or WP_001410396.1) | -
HISTLOX: L-histidinal:NAD+ oxidoreductase | H2O + L-Histidinal + NAD+ → 2 H+ + L-histidine + NADH | cytosol | - | (WP_001410396.1 or ECMP0210171_RS12550) or (WP_001410396.1 or ECMP0210171_RS12550) | -
IMACTD: Imidazole Acetaldeyde Dehydrogenase | H2O + imidazole-4-acetaldehyde + NAD+ → 2 H+ + imidazol-4-ylacetate + NADH | cytosol | 1.2.1.3 | WP_001075690.1 or WP_000153502.1 or WP_000115944.1 or WP_001359414.1 | -
INHINDH: iad[c] amidohydrolase | H2O + Indole-3-acetamide → indole-3-acetate + Ammonium | cytosol | 3.5.1.4 | ECMP0210171_RS03440 | -
NFASPAH: N-Formyl-L-aspartate amidohydrolase | H2O + N-Formyl-L-aspartate ⇌ L-aspartate + Formate | cytosol | - | ECMP0210171_RS11020 | -